Carbohydrates and related molecules in an organism or community that the file does not name
Subsystem of P2_F9 (Mvgnu/glyclact), a genome-scale metabolic model of an organism or community that the file does not name. It holds 16 reactions and 19 genes.
The model file names no subsystems; reactions are grouped by the subsystem or pathway that their identifiers have in BiGG, VMH, KEGG or MetaCyc, so a group may be only a fragment of its pathway.

1. Aldehyde dehydrogenase  propanal  NAD (ALDD3)
   H2O + Nicotinamide adenine dinucleotide + Propanal => 2 H+ + Nicotinamide adenine dinucleotide - reduced + Propionate (n-C3:0)  (cytosol)
   Genes: MMFFGEPD_04268 or MMFFGEPD_04531

2. Aldehyde dehydrogenase  aminoacetaldehyde  NAD (ALDD31_1)
   Aminoacetaldehyde C2H5NO + H2O + Nicotinamide adenine dinucleotide => Glycine + 2 H+ + Nicotinamide adenine dinucleotide - reduced  (cytosol)
   Genes: MMFFGEPD_04268 or MMFFGEPD_04531

3. Aldehyde dehydrogenase  methylmalonate semialdehyde  NAD (ALDD4x)
   H2O + S Methylmalonate semialdehyde + Nicotinamide adenine dinucleotide => 2 H+ + Methylmalonate + Nicotinamide adenine dinucleotide - reduced  (cytosol)
   Genes: MMFFGEPD_04268 or MMFFGEPD_04531

4. Aldehyde dehydrogenase  pentanal  NAD (ALDD5), EC 1.2.1.19, 1.2.1.24, 1.2.1.3
   H2O + Nicotinamide adenine dinucleotide + Pentanal => 2 H+ + Nicotinamide adenine dinucleotide - reduced + Pentanoate  (cytosol)
   Genes: MMFFGEPD_04268 or MMFFGEPD_04531

5. Aldehyde dehydrogenase  hexanal  NAD (ALDD6), EC 1.2.1.3, 1.2.1.36, 1.2.1.48, 1.2.1.5
   H2O + Hexanal + Nicotinamide adenine dinucleotide => 2 H+ + Hexanoate (n-C6:0) + Nicotinamide adenine dinucleotide - reduced  (cytosol)
   Genes: MMFFGEPD_04268 or MMFFGEPD_04531

6. Arabinose reductase (ARABRr), EC 1.1.1.2, 1.1.1.21
   L-Arabinose + H+ + Nicotinamide adenine dinucleotide phosphate - reduced <=> L Arabinitol + Nicotinamide adenine dinucleotide phosphate  (cytosol)
   Genes: MMFFGEPD_02068 or MMFFGEPD_05223

7. Beta glucosidase  cellobiose (BG_CELLB), EC 3.2.1.21, 3.2.1.74
   Cellobiose + H2O => 2 D-Glucose  (extracellular space)
   Genes: MMFFGEPD_00680

8. FORAMD, EC 3.5.1.49
   Formamide + H2O => Formate + Ammonium  (cytosol)
   Genes: MMFFGEPD_00443 or MMFFGEPD_02687

9. Glyoxalate carboligase (GLXCBL), EC 4.1.1.47
   2 Glyoxylate + H+ => 2 Hydroxy 3 oxopropanoate + CO2  (cytosol)
   Genes: MMFFGEPD_02905

10. 2 hydroxy 3 oxopropionate reductase  NAD (HOXPRx), EC 1.1.1.60
   (R)-Glycerate + Nicotinamide adenine dinucleotide <=> 2 Hydroxy 3 oxopropanoate + H+ + Nicotinamide adenine dinucleotide - reduced  (cytosol)
   Genes: MMFFGEPD_00333

11. Gluconokinase (GNKr), EC 2.7.1.12
   ATP + D Gluconate <=> 6-Phospho-D-gluconate + ADP + H+  (cytosol)
   Genes: MMFFGEPD_05804

12. Inositol catabolic reactions  lumped (INSCR)
   2-Inosose + ATP => ADP + Dihydroxyacetone phosphate + 2 H+ + Malonate semialdehyde  (cytosol)
   Genes: MMFFGEPD_04541 and MMFFGEPD_04544 and MMFFGEPD_04546

13. Methyl cis aconitase (MCA)
   2-Methylcitrate <=> Methylisocitrate  (cytosol)
   Genes: MMFFGEPD_02945

14. Maltodextrin glucosidase  dextrin (MLTG6)
   Dextrin + 2 H2O => 2 D-Glucose  (cytosol)
   Genes: MMFFGEPD_00363

15. Salicin 6 phosphate glucohydrolase (S6PG), EC 3.2.1.86
   H2O + Salicin 6-phosphate => 2 Hydroxymethyl phenol + D-Glucose 6-phosphate  (cytosol)
   Genes: MMFFGEPD_01946

16. Succinate dehydrogenase (SUCD5_BS)
   Flavin adenine dinucleotide reduced [cytosol] + 2 H+ [extracellular space] + Menaquinone 7 [cytosol] => Flavin adenine dinucleotide oxidized [cytosol] + 2 H+ [cytosol] + Menaquinol 7 [cytosol]
   Genes: MMFFGEPD_04797 and MMFFGEPD_04798 and MMFFGEPD_04799